One subsystem of AGORA2 Staphylococcus aureus subsp aureus M876, a genome-scale metabolic model of Staphylococcus aureus subsp aureus M876, version 2.01: 3 reactions and 2 genes.

reaction | equation | compartment | EC | gene rule | PMID
6, 7-Dihydropteridine Reductase | 6,7-dihydrobiopterin + H+ + NADH => NAD+ + 5,6,7,8-tetrahydrobiopterin | cytosol | 1.5.1.34 | SAEG_RS06235 | -
GTP Cyclohydrolase I | GTP + H2O => 7,8-dihydroneopterin 3-triphosphate(4-) + Formate + H+ | cytosol | 3.5.4.16 | 585158.3.1067_2.peg | -
NADPH:6, 7-Dihydropteridine Oxidoreductase Ec:1.5.1.34 | 6,7-dihydrobiopterin + H+ + NADPH => NADP+ + 5,6,7,8-tetrahydrobiopterin | cytosol | - | SAEG_RS06235 | -

Subsystem: Tetrahydrobiopterin metabolism